A KEGG organism pathway
Organism: Streptomyces sp. Mg1 (Prokaryotes > Bacteria > Actinomycetota > Streptomyces)
Projected from a reference pathway through KEGG orthologs, so not all of it need apply to this organism.

Reactions:
  alpha-D-Sedoheptulopyranose 7-phosphate => 2-epi-5-epi-Valiolone. alpha-D-Sedoheptulopyranose 7-phosphate <=> 2-epi-5-epi-Valiolone + Orthophosphate (R10937, EC 4.2.3.152). Catalysed by 2-epi-5-epi-valiolone synthase: M444_32560.
  D-Glucose 1-phosphate => dTDP-glucose. dTTP + D-Glucose 1-phosphate <=> Diphosphate + dTDP-glucose (R02328, EC 2.7.7.24). Catalysed by glucose-1-phosphate thymidylyltransferase: M444_29895.
  dTDP-glucose => dTDP-4-oxo-6-deoxy-D-glucose. dTDP-glucose <=> dTDP-4-oxo-6-deoxy-D-glucose + H2O (R06513, EC 4.2.1.46). Catalysed by dTDP-glucose 4,6-dehydratase: M444_29890, M444_37765.

Compounds on the reference map, across all species:
D-Glucose 1-phosphate; dTDP-glucose; dTDP-4-amino-4,6-dideoxy-D-glucose; Acarbose; dTDP-4-oxo-6-deoxy-D-glucose; Validamycin A; 2-epi-5-epi-Valiolone; 2-epi-5-epi-Valiolone 7-phosphate; 5-epi-Valiolone 7-phosphate; 5-epi-Valiolone; 2-Keto-5-epi-valiolone; Valienone; Valienone 7-phosphate; Salbostatin; Cetoniacytone A; Validoxylamine A; alpha-D-Sedoheptulopyranose 7-phosphate; Acarbose 7IV-phosphate; 5-epi-Valiolol 7-phosphate; 1-epi-Valienol 7-phosphate; 1,7-Diphospho-1-epi-valienol; NDP-1-epi-valienol 7-phosphate; dTDP-acarviose-7-phosphate; 1-epi-Valienol 1-phosphate; NDP-1-epi-valienol; Salbostatin 6'-phosphate; Validamine 7-phosphate; Validone 7-phosphate; Validoxylamine A 7'-phosphate; 2-Amino-5-epi-valiolone; 2-Aminovalienone; Cetoniacytone B; Validamycin B; Valienol 1-phosphate; GDP-valienol; Valienol 7-phosphate

This pathway is Acarbose and validamycin biosynthesis - Streptomyces sp. Mg1.
KEGG pathway strm00525
Class: Metabolism > Biosynthesis of other secondary metabolites

Related pathways:
  Pentose phosphate pathway; Amino sugar and nucleotide sugar metabolism
